Generic genome-scale metabolic model of Homo sapiens (saracardoso/Metabolic_Models): Nicotinate and nicotinamide metabolism
Organism: Homo sapiens
32 reactions and 48 genes.

1. HMR_0712, EC 1.1.1.42
   isocitrate + NADP+ → AKG + CO2 + NADPH  (peroxisome)
   Genes: IDH1 or IDH2
   Evidence: PMID 15173171, 10521434

2. HMR_3992, EC 1.6.2.2
   2 ferricytochrome B5 + NADH ⇌ 2 ferrocytochrome B5 + H+ + NAD+  (cytosol)
   Genes: CYB5R4 or CYB5R3 or CYB5R1 or CYB5R2 or CYB5R5
   Evidence: PMID 2500149, 6841358, 7294831, 8143727

3. HMR_4228, EC 1.13.11.6
   3-hydroxyanthranilate + O2 → 2-amino-3-carboxymuconate semialdehyde + H+  (cytosol)
   Genes: HAAO
   Evidence: PMID 12007609

4. HMR_4263, EC 3.6.1.22
   H2O + NAD+ → AMP + 2 H+ + nicotinamide D-ribonucleotide  (cytosol)
   Genes: NUDT12

5. HMR_4259, EC 3.5.1.42
   H2O + nicotinamide D-ribonucleotide → H+ + NH3 + nicotinate ribonucleotide  (cytosol)
   Evidence: PMID 7021549

6. HMR_4252, EC 3.1.3.5
   H2O + nicotinate ribonucleotide → nicotinate D-ribonucleoside + Pi  (cytosol)
   Genes: ACP3 or NT5C2 or NT5C1A or NT5C3A or NT5C or NT5E or NT5C3B or RBAK or NT5C1B or NT5M or NT5C1B-RDH14
   Evidence: PMID 11690631, 17405878, 6284244, 7999131

7. HMR_4253
   ATP + nicotinate D-ribonucleoside → ADP + H+ + nicotinate ribonucleotide  (cytosol)
   Genes: NMRK2 or NMRK1

8. HMR_4254, EC 2.4.2.11
   H+ + nicotinate + PRPP ⇌ nicotinate ribonucleotide + PPi  (cytosol)
   Genes: NAPRT
   Evidence: PMID 17604275

9. HMR_4257, EC 2.7.7.1, 2.7.7.18
   ATP + H+ + nicotinate ribonucleotide ⇌ deamido-NAD + PPi  (cytosol)
   Genes: NMNAT2 or NMNAT3 or NMNAT1

10. HMR_4255, EC 3.6.1.22, 3.6.1.9
   deamido-NAD + H2O → AMP + 2 H+ + nicotinate ribonucleotide  (cytosol)
   Genes: NUDT12 or ENPP3 or ENPP1
   Evidence: PMID 11579996, 11946484

11. HMR_4260, EC 6.3.5.1
   ATP + deamido-NAD + glutamine + H2O → AMP + glutamate + H+ + NAD+ + PPi  (cytosol)
   Genes: NADSYN1
   Evidence: PMID 11947665, 12547821, 2107886

12. HMR_4261, EC 6.3.5.1
   ATP + deamido-NAD + NH3 → AMP + NAD+ + PPi  (cytosol)
   Genes: NADSYN1

13. HMR_4662, EC 2.4.2.1
   nicotinate D-ribonucleoside + Pi → H+ + nicotinate + ribose-1-phosphate  (cytosol)
   Genes: PNP
   Evidence: PMID 2301, 37803

14. HMR_8791, EC 2.4.2.1
   H+ + nicotinamide + ribose-1-phosphate ⇌ nicotinamide ribonucleoside + Pi  (cytosol)
   Genes: PNP

15. HMR_4265, EC 2.7.1.22
   ATP + nicotinamide ribonucleoside → ADP + H+ + nicotinamide D-ribonucleotide  (cytosol)
   Genes: NMRK2 or NMRK1

16. HMR_4262, EC 2.4.2.12
   nicotinamide D-ribonucleotide + PPi ⇌ H+ + nicotinamide + PRPP  (cytosol)
   Genes: NAMPT
   Evidence: PMID 12555668, 1443581, 14612543, 4344987, 6176238

17. HMR_7676, EC 2.1.1.1
   nicotinamide + SAM → 1-methylnicotinamide + SAH  (cytosol)
   Genes: NNMT

18. HMR_4251, EC 2.4.2.19
   2 H+ + PRPP + quinolinate → CO2 + nicotinate ribonucleotide + PPi  (cytosol)
   Genes: QPRT
   Evidence: PMID 17868694

19. HMR_4264, EC 3.1.3.5
   H2O + nicotinamide D-ribonucleotide → nicotinamide ribonucleoside + Pi  (cytosol)
   Genes: ACP3 or NT5C2 or NT5C1A or NT5C3A or NT5C or NT5E or NT5C3B or NT5C1B or NT5M or NT5C1B-RDH14

20. Nicotinamide-Nucleotide Adenylyltransferase, EC 2.7.4.6
   ATP + H+ + nicotinamide D-ribonucleotide → NAD+ + PPi  (cytosol)
   Genes: NMNAT2 or NMNAT3

21. HMR_4267, EC 2.7.7.1
   ATP + H+ + nicotinamide D-ribonucleotide → NAD+ + PPi  (mitochondria)
   Genes: NMNAT2 or NMNAT3 or NMNAT1

22. HMR_4269, EC 2.7.1.23
   ATP + NAD+ → ADP + H+ + NADP+  (cytosol)
   Genes: NADK or NADK2
   Evidence: PMID 11594753

23. HMR_4270, EC 3.1.3.2
   H2O + NADP+ → NAD+ + Pi  (cytosol)
   Genes: ACP3 or ACP5 or ACP4 or ACP1 or PXYLP1 or ACP6 or ACP7

24. HMR_4276, EC 2.7.7.1
   ATP + H+ + nicotinate ribonucleotide ⇌ deamido-NAD + PPi  (nucleus)
   Genes: NMNAT1

25. HMR_4278, EC 6.3.5.1
   ATP + deamido-NAD + NH3 → AMP + NAD+ + PPi  (nucleus)
   Genes: NADSYN1

26. HMR_7142, EC 3.2.2.5
   H2O + NAD+ → ADP-ribose + H+ + nicotinamide  (extracellular)
   Genes: CD38 or BST1

27. HMR_7143, EC 3.2.2.5
   H2O + NAD+ → ADP-ribose + H+ + nicotinamide  (cytosol)
   Genes: CD38 or BST1

28. HMR_7623, EC 2.4.2.31
   [protein]-L-arginine + NAD+ → [protein]-omega-N-(ADP-D-ribosyl)-L-arginine + H+ + nicotinamide  (cytosol)
   Genes: SIRT6 or ART4 or ART1 or ART3 or ART5

29. HMR_7625, EC 2.4.2.31
   [protein]-L-arginine + H2O + NAD+ → [protein] + H+ + N(omega)-(ADP-D-ribosyl)-L-arginine + nicotinamide  (cytosol)
   Genes: SIRT6 or ART4 or ART1 or ART3 or ART5

30. HMR_7627, EC 3.2.2.5
   H2O + NADP+ → ADP-ribose-2-phosphate + H+ + nicotinamide  (cytosol)
   Genes: CD38 or BST1

31. HMR_8788, EC 3.2.2.5
   H2O + NADP+ → ADP-ribose-2-phosphate + H+ + nicotinamide  (extracellular)
   Genes: CD38 or BST1

32. HMR_8790, EC 2.7.7.1
   ATP + H+ + nicotinamide D-ribonucleotide → NAD+ + PPi  (nucleus)
   Genes: NMNAT1

Genes: IDH1, IDH2, CYB5R4, CYB5R3, CYB5R1, CYB5R2, CYB5R5, HAAO, QPRT, ACP3, NT5C2, NT5C1A, NT5C3A, NT5C, NT5E, NT5C3B, RBAK, NT5C1B, NT5M, NT5C1B-RDH14, NMRK2, NMRK1, NAPRT, NUDT12, ENPP3, ENPP1, NMNAT2, NMNAT3, NMNAT1, NADSYN1, NAMPT, NADK, NADK2, ACP5, ACP4, ACP1, PXYLP1, ACP6, ACP7, PNP, CD38, BST1, SIRT6, ART4, ART1, ART3, ART5, NNMT